A KEGG organism pathway
Organism: Saccharolobus islandicus HVE10/4 (Prokaryotes > Archaea > Thermoproteota > Saccharolobus)
The steps and any description are KEGG's general ones. This genome's genes are matched to them by orthology.

## Reactions
- 4-Aminobutanoate <=> Succinate semialdehyde. 4-Aminobutanoate + 2-Oxoglutarate <=> Succinate semialdehyde + L-Glutamate (R01648, EC 2.6.1.19). Catalysed by 4-aminobutyrate aminotransferase: SiH_2095.
- L-Glutamate <=> Ammonia + 2-Oxoglutarate. L-Glutamate + NAD+ + H2O <=> 2-Oxoglutarate + Ammonia + NADH + H+ (R00243, EC 1.4.1.3). Catalysed by glutamate dehydrogenase (NAD(P)+): SiH_0598, SiH_0642.
- L-Glutamate <=> Ammonia + 2-Oxoglutarate. L-Glutamate + NADP+ + H2O <=> 2-Oxoglutarate + Ammonia + NADPH + H+ (R00248, EC 1.4.1.3). Catalysed by glutamate dehydrogenase (NAD(P)+): SiH_0598, SiH_0642.
- L-Glutamate => L-Glutamine. ATP + L-Glutamate + Ammonia <=> ADP + Orthophosphate + L-Glutamine (R00253, EC 6.3.1.2). Catalysed by glutamine synthetase: SiH_0238, SiH_1713, SiH_2707.
- L-Glutamine => Ammonia + L-Glutamate. L-Glutamine + H2O <=> L-Glutamate + Ammonia (R00256, EC 3.5.1.2, 6.3.5.5). Catalysed by carbamoyl-phosphate synthase large subunit: SiH_1459; carbamoyl-phosphate synthase small subunit: SiH_1460; phosphoribosylformylglycinamidine synthase subunit PurQ / glutaminase: SiH_1470.
- L-Glutamine => Carbamoyl phosphate. 2 ATP + L-Glutamine + HCO3- + H2O <=> 2 ADP + Orthophosphate + L-Glutamate + Carbamoyl phosphate (R00575, EC 6.3.5.5). Catalysed by carbamoyl-phosphate synthase large subunit: SiH_1459; carbamoyl-phosphate synthase small subunit: SiH_1460.
- 2-Oxoglutaramate => 2-Oxoglutarate. 2-Oxoglutaramate + H2O <=> 2-Oxoglutarate + Ammonia (R00269, EC 3.5.1.3). Catalysed by omega-amidase: SiH_2031.
- L-Glutamine => D-Glucosamine 6-phosphate. L-Glutamine + D-Fructose 6-phosphate <=> L-Glutamate + D-Glucosamine 6-phosphate (R00768, EC 2.6.1.16). Catalysed by glutamine---fructose-6-phosphate transaminase (isomerizing): SiH_1699, SiH_0946.
- L-Glutamine => 5-Phosphoribosylamine. 5-Phosphoribosylamine + Diphosphate + L-Glutamate <=> L-Glutamine + 5-Phospho-alpha-D-ribose 1-diphosphate + H2O (R01072, EC 2.4.2.14). Catalysed by amidophosphoribosyltransferase: SiH_1467, SiH_1468.
- (S)-1-Pyrroline-5-carboxylate <=> L-Glutamate. (S)-1-Pyrroline-5-carboxylate + NAD+ + 2 H2O <=> L-Glutamate + NADH + H+ (R00707, EC 1.2.1.88). Catalysed by 1-pyrroline-5-carboxylate dehydrogenase: SiH_0990.
- (S)-1-Pyrroline-5-carboxylate <=> L-Glutamate. (S)-1-Pyrroline-5-carboxylate + NADP+ + 2 H2O <=> L-Glutamate + NADPH + H+ (R00708, EC 1.2.1.88). Catalysed by 1-pyrroline-5-carboxylate dehydrogenase: SiH_0990.
- 2-Oxosuccinamate => Oxaloacetate. 2-Oxosuccinamate + H2O <=> Oxaloacetate + Ammonia (R00348, EC 3.5.1.3). Catalysed by omega-amidase: SiH_2031.
- L-Aspartate <=> Oxaloacetate. L-Aspartate + 2-Oxoglutarate <=> Oxaloacetate + L-Glutamate (R00355, EC 2.6.1.1). Catalysed by aspartate aminotransferase: SiH_1270.
- L-Aspartate => Oxaloacetate. L-Aspartate + H2O + Oxygen <=> Oxaloacetate + Ammonia + Hydrogen peroxide (R00357, EC 1.4.3.16). Catalysed by L-aspartate oxidase: SiH_1172.
- L-Asparagine => L-Aspartate. L-Asparagine + H2O <=> L-Aspartate + Ammonia (R00485, EC 3.5.1.1). Catalysed by L-asparaginase / beta-aspartyl-peptidase: SiH_0151.
- L-Aspartate => N6-(1,2-Dicarboxyethyl)-AMP. GTP + IMP + L-Aspartate <=> GDP + Orthophosphate + N6-(1,2-Dicarboxyethyl)-AMP (R01135, EC 6.3.4.4). Catalysed by adenylosuccinate synthase: SiH_1833.
- N6-(1,2-Dicarboxyethyl)-AMP => Fumarate. N6-(1,2-Dicarboxyethyl)-AMP <=> Fumarate + AMP (R01083, EC 4.3.2.2). Catalysed by adenylosuccinate lyase: SiH_1835.
- L-Aspartate => N-Carbamoyl-L-aspartate. Carbamoyl phosphate + L-Aspartate <=> Orthophosphate + N-Carbamoyl-L-aspartate (R01397, EC 2.1.3.2). Catalysed by aspartate carbamoyltransferase catalytic subunit: SiH_1484; aspartate carbamoyltransferase regulatory subunit: SiH_1485.
- L-Aspartate => N-(L-Arginino)succinate. ATP + L-Citrulline + L-Aspartate <=> AMP + Diphosphate + N-(L-Arginino)succinate (R01954, EC 6.3.4.5). Catalysed by argininosuccinate synthase: SiH_1462.
- N-(L-Arginino)succinate => Fumarate. N-(L-Arginino)succinate <=> Fumarate + L-Arginine (R01086, EC 4.3.2.1). Catalysed by argininosuccinate lyase: SiH_1461.

The pathway described above: Alanine, aspartate and glutamate metabolism - Saccharolobus islandicus HVE10/4
KEGG pathway sih00250
Class: Metabolism > Amino acid metabolism
